Lysine biosynthesis in Lactobacillus plantarum ZJ316
Subsystem of Path2Models BMID000000142548, a genome-scale metabolic model of Lactobacillus plantarum ZJ316. It holds 15 reactions and 20 genes.
The model assigns no subsystems; reactions are grouped by the KEGG pathway of their KEGG reaction, so a group may be only a fragment of its pathway. Arrows are two-way because the pipeline did not curate directions.

1. ATP:L-aspartate 4-phosphotransferase (MNXR861_i), EC 2.7.2.4
   ATP + L-aspartate(1-) <=> 4-phosphonato-L-aspartic acid(2-) + ADP  (intracellular)
   Genes: zj316_1033 or zj316_2287
   KEGG R00480

2. L-Aspartate-4-semialdehyde:NADP+ oxidoreductase (phosphorylating) (MNXR832_i), EC 1.2.1.11
   H(+) + 4-phosphonato-L-aspartic acid(2-) + NADPH <=> L-aspartate 4-semialdehyde + NADP(+) + phosphate  (intracellular)
   Genes: zj316_2492
   KEGG R02291

3. L-Homoserine:NAD+ oxidoreductase (MNXR3044_i), EC 1.1.1.3
   H(+) + NADH(2-) + L-aspartate 4-semialdehyde <=> L-homoserine zwitterion + NAD(+)  (intracellular)
   Genes: zj316_0716 or zj316_2463
   KEGG R01773

4. L-homoserine:NADP+ oxidoreductase (MNXR3045_i), EC 1.1.1.3
   H(+) + L-aspartate 4-semialdehyde + NADPH <=> L-homoserine zwitterion + NADP(+)  (intracellular)
   Genes: zj316_0716 or zj316_2463
   KEGG R01775

5. 2,3,4,5-Tetrahydrodipicolinate:NADP+ oxidoreductase (MNXR1556_i), EC 1.3.1.26
   H(+) + NADPH + (S)-2,3-dihydrodipicolinate <=> (S)-2,3,4,5-tetrahydrodipicolinate(2-) + NADP(+)  (intracellular)
   Genes: zj316_1853
   KEGG R04199

6. 2,3,4,5-Tetrahydrodipicolinate:NAD+ oxidoreductase (MNXR15595_i), EC 1.3.1.26
   H(+) + NADH(2-) + (S)-2,3-dihydrodipicolinate <=> (S)-2,3,4,5-tetrahydrodipicolinate(2-) + NAD(+)  (intracellular)
   Genes: zj316_1853
   KEGG R04198

7. Acetyl-CoA:L-2,3,4,5-tetrahydrodipicolinate N2-acetyltransferase (MNXR7835_i), EC 2.3.1.89
   H2O + acetyl-CoA(4-) + (S)-2,3,4,5-tetrahydrodipicolinate(2-) <=> CoA + (S)-2-acetamido-6-oxopimelate(2-)  (intracellular)
   Genes: zj316_2248
   KEGG R04364

8. R04467 (MNXR36038_i), EC 2.6.1.-
   (S)-2-acetamido-6-oxopimelate(2-) + L-glutamate <=> N-acetyl-LL-2,6-diaminopimelate(1-) + 2-oxoglutarate  (intracellular)
   Genes: zj316_0918 or zj316_1301 or zj316_2582
   KEGG R04467

9. N6-Acetyl-LL-2,6-diaminoheptanedioate amidohydrolase (MNXR6536_i), EC 3.5.1.47
   acetate + (2S,6S)-2,6-diaminopimelic acid dizwitterion <=> N-acetyl-LL-2,6-diaminopimelate(1-) + H2O  (intracellular)
   Genes: zj316_2247
   KEGG R02733

10. L-aspartate-4-semialdehyde hydro-lyase [adding pyruvate and cyclizing; (2S,4S)-4-hydroxy-2,3,4,5-tetrahydrodipicolinate-forming] (MNXR61396_i), EC 4.3.3.-, 4.3.3.7
   pyruvate + L-aspartate 4-semialdehyde <=> H(+) + H2O + (4S)-4-hydroxy-2,3,4,5-tetrahydro-(2S)-dipicolinate  (intracellular)
   Genes: zj316_2124 or zj316_2583
   KEGG R10147

11. UDP-N-acetylmuramoyl-L-alanyl-D-glutamyl-meso-2,6-diaminoheptanedioate:D-alanyl-D-alanine ligase(ADP-forming) (MNXR5251_i), EC 6.3.2.10, 6.3.2.15
   H(+) + UDP-N-acetylmuramoyl-L-alanyl-D-glutamyl-6-carboxy-L-lysyl-D-alanyl-D-alanine + ADP + phosphate <=> UDP-N-acetylmuramoyl-L-alanyl-D-gamma-glutamyl-meso-2,6-diaminoheptanedioate(4-) + ATP + D-alanyl-D-alanine  (intracellular)
   Genes: zj316_0662
   KEGG R04617

12. UDP-N-acetylmuramoyl-L-alanyl-D-glutamate:(L)-meso-2,6-diaminoheptanedioate gamma-ligase (ADP-forming) (MNXR5186_i), EC 6.3.2.13
   H(+) + UDP-N-acetylmuramoyl-L-alanyl-D-gamma-glutamyl-meso-2,6-diaminoheptanedioate(4-) + ADP + phosphate <=> ATP + meso-2,6-diaminopimelic acid dizwitterion + UDP-N-acetylmuramoyl-L-alanyl-D-glutamate(4-)  (intracellular)
   Genes: zj316_1032 or zj316_2349
   KEGG R02788

13. LL-2,6-Diaminoheptanedioate 2-epimerase (MNXR1432_i), EC 5.1.1.7
   (2S,6S)-2,6-diaminopimelic acid dizwitterion <=> meso-2,6-diaminopimelic acid dizwitterion  (intracellular)
   Genes: zj316_2176
   KEGG R02735

14. meso-2,6-diaminoheptanedioate carboxy-lyase (L-lysine-forming) (MNXR1430_i), EC 4.1.1.20
   H(+) + meso-2,6-diaminopimelic acid dizwitterion <=> CO(2) + L-lysinium(1+)  (intracellular)
   Genes: zj316_1710
   KEGG R00451

15. N-Succinyl-LL-2,6-diaminoheptanedioate amidohydrolase (MNXR4792_i), EC 3.5.1.18
   succinate(2-) + (2S,6S)-2,6-diaminopimelic acid dizwitterion <=> N-(3-carboxylatopropionyl)-LL-2,6-diaminopimelate(2-) + H2O  (intracellular)
   Genes: zj316_1897 or zj316_2726
   KEGG R02734

Genes: zj316_1033, zj316_2287, zj316_2492, zj316_0716, zj316_2463, zj316_0662, zj316_2124, zj316_2583, zj316_1853, zj316_2248, zj316_0918, zj316_1301, zj316_2582, zj316_2247, zj316_1897, zj316_2726, zj316_2176, zj316_1710, zj316_1032, zj316_2349